Pyrimidine metabolism in Agrilactobacillus composti DSM 18527 = JCM 14202
Subsystem of Lactobacillus composti DSM 18527 = JCM 14202 (Tjmoutinho/Lactobacillus), a genome-scale metabolic model of Agrilactobacillus composti DSM 18527 = JCM 14202. It holds 41 reactions and 41 genes.
The model file names no subsystems; reactions are grouped by the subsystem or pathway that their identifiers have in BiGG, VMH, KEGG or MetaCyc, so a group may be only a fragment of its pathway.

1. ATP:CMP phosphotransferase (rxn00364_c), EC 2.7.4.14, 2.7.4.25
   ATP + CMP + H+ <-> ADP + CDP  (cytosol)
   Genes: 1423734_._3_._peg_._2461

2. 2'-Deoxycytidine diphosphate:oxidized-thioredoxin 2'-oxidoreductase (rxn06076_c), EC 1.17.4.1
   CDP + trdrd -> H2O + dCDP + trdox  (cytosol)
   Genes: 1423734_._3_._peg_._106 and 1423734_._3_._peg_._107 and 1423734_._3_._peg_._1242

3. ATP:dCDP phosphotransferase (rxn01673_c), EC 2.7.4.6
   ATP + dCDP <-> ADP + dCTP  (cytosol)
   Genes: 1423734_._3_._peg_._1399

4. dCTP aminohydrolase (dUMP-forming) (rxn05059_c), EC 3.5.4.30
   2 H2O + dCTP <-> PPi + NH3 + H+ + dUMP  (cytosol)
   Genes: 1423734_._3_._peg_._2892

5. ATP:deoxyuridine 5'-phosphotransferase (rxn01518_c), EC 2.7.1.21
   ATP + Deoxyuridine <-> ADP + H+ + dUMP  (cytosol)
   Genes: 1423734_._3_._peg_._2628

6. ATP:dUMP phosphotransferase (rxn01517_c), EC 2.7.4.4, 2.7.4.9
   ATP + H+ + dUMP <-> ADP + dUDP  (cytosol)
   Genes: 1423734_._3_._peg_._3127 or 1423734_._3_._peg_._891

7. ATP:dUDP phosphotransferase (rxn01678_c), EC 2.7.4.6
   ATP + dUDP <-> ADP + dUTP  (cytosol)
   Genes: 1423734_._3_._peg_._1399

8. dUTP nucleotidohydrolase (rxn01519_c), EC 3.6.1.19, 3.6.1.23
   H2O + dUTP -> PPi + 2 H+ + dUMP  (cytosol)
   Genes: 1423734_._3_._peg_._411 or 1423734_._3_._peg_._1133

9. 5,10-Methylenetetrahydrofolate:dUMP C-methyltransferase (rxn01520_c), EC 2.1.1.45
   5-10-Methylenetetrahydrofolate + dUMP -> dTMP + Dihydrofolate  (cytosol)
   Genes: 1423734_._3_._peg_._2452

10. ATP:thymidine 5'-phosphotransferase (rxn01143_c), EC 2.7.1.21
   ATP + Thymidine <-> ADP + H+ + dTMP  (cytosol)
   Genes: 1423734_._3_._peg_._2628

11. ATP:dTMP phosphotransferase (rxn01513_c), EC 2.7.4.12, 2.7.4.13, 2.7.4.9
   ATP + H+ + dTMP <-> ADP + dTDP  (cytosol)
   Genes: 1423734_._3_._peg_._375

12. ATP:dTDP phosphotransferase (rxn01512_c), EC 2.7.4.6
   ATP + dTDP <-> ADP + TTP  (cytosol)
   Genes: 1423734_._3_._peg_._1399

13. ATP:dCMP phosphotransferase (rxn01219_c), EC 2.7.4.14, 2.7.4.25
   ATP + H+ + dCMP <-> ADP + dCDP  (cytosol)
   Genes: 1423734_._3_._peg_._2461

14. NADPH:oxidized-thioredoxin oxidoreductase (rxn05289_c), EC 1.6.4.5, 1.8.1.9
   NADPH + H+ + trdox <-> NADP + trdrd  (cytosol)
   Genes: 1423734_._3_._peg_._1182 or 1423734_._3_._peg_._1695 or 1423734_._3_._peg_._2119

15. 2'-Deoxyuridine 5'-triphosphate:oxydized-thioredoxin 2'-oxidoreductase (rxn05235_c), EC 1.17.4.2
   CTP + trdrd -> H2O + dCTP + trdox  (cytosol)
   Genes: 1423734_._3_._peg_._1108

16. 2'-Deoxyuridine 5'-triphosphate:oxydized-thioredoxin 2'-oxidoreductase (rxn05236_c), EC 1.17.4.2
   UTP + trdrd -> H2O + dUTP + trdox  (cytosol)
   Genes: 1423734_._3_._peg_._1108

17. 2'-Deoxyuridine 5'-diphosphate:oxidized-thioredoxin 2'-oxidoreductase (rxn06075_c), EC 1.17.4.1
   UDP + trdrd -> H2O + dUDP + trdox  (cytosol)
   Genes: 1423734_._3_._peg_._106 and 1423734_._3_._peg_._107 and 1423734_._3_._peg_._1242

18. ATP:CDP phosphotransferase (rxn00409_c), EC 2.7.4.6
   ATP + CDP <-> ADP + CTP  (cytosol)
   Genes: 1423734_._3_._peg_._1399

19. UTP:ammonia ligase(ADP-forming) (rxn00410_c), EC 6.3.4.2
   ATP + NH3 + UTP <-> ADP + Phosphate + CTP + 2 H+  (cytosol)
   Genes: 1423734_._3_._peg_._608 or 1423734_._3_._peg_._3227

20. dCMP aminohydrolase (rxn01217_c), EC 3.5.4.12
   H2O + H+ + dCMP -> NH3 + dUMP  (cytosol)
   Genes: 1423734_._3_._peg_._160

21. (S)-Dihydroorotate amidohydrolase (rxn01465_c), EC 3.5.2.3
   H2O + S-Dihydroorotate <-> H+ + N-Carbamoyl-L-aspartate  (cytosol)
   Genes: 1423734_._3_._peg_._2414 or 1423734_._3_._peg_._1826

22. ITP:cytidine 5'-phosphotransferase (rxn00707_c), EC 2.7.1.48
   ITP + Cytidine <-> CMP + H+ + IDP  (cytosol)
   Genes: 1423734_._3_._peg_._2461

23. 5,6-Dihydrouracil:NAD+ oxidoreductase (rxn00719_c), EC 1.3.1.1
   NAD + Hydrouracil <-> NADH + H+ + Uracil  (cytosol)
   Genes: 1423734_._3_._peg_._2917

24. uracil hydro-lyase (adding D-ribose 5-phosphate;pseudouridine-5'-phosphate-forming) (rxn00776_c), EC 3.2.-.-, 4.2.1.70
   Uracil + ribose-5-phosphate -> H2O + Pseudouridine 5'-phosphate  (cytosol)
   Genes: (1423734_._3_._peg_._2410 or 1423734_._3_._peg_._790) and 1423734_._3_._peg_._2467 and 1423734_._3_._peg_._2673

25. UMP:diphosphate phospho-alpha-D-ribosyltransferase (rxn00711_c), EC 2.4.2.9
   Uracil + PRPP -> PPi + H+ + UMP  (cytosol)
   Genes: 1423734_._3_._peg_._2411 and 1423734_._3_._peg_._2621

26. ATP:UMP phosphotransferase (rxn00119_c), EC 2.7.4.14, 2.7.4.22, 2.7.4.4
   ATP + H+ + UMP <-> ADP + UDP  (cytosol)
   Genes: 1423734_._3_._peg_._471 or (1423734_._3_._peg_._3127 or 1423734_._3_._peg_._891)

27. Uridine:phosphate alpha-D-ribosyltransferase (rxn01366_c), EC 2.4.2.2, 2.4.2.3
   Phosphate + Uridine <-> Uracil + Ribose 1-phosphate  (cytosol)
   Genes: 1423734_._3_._peg_._2046

28. deoxyuridine:orthophosphate 2-deoxy-D-ribosyltransferase (rxn01799_c), EC 2.4.2.1, 2.4.2.23, 2.4.2.3
   Phosphate + Deoxyuridine <-> Uracil + deoxyribose-1-phosphate  (cytosol)
   Genes: 1423734_._3_._peg_._116 or 1423734_._3_._peg_._2046

29. Cytidine:orthophosphate alpha-D-ribosyltransferase (rxn01648_c), EC 2.4.2.2
   Phosphate + Cytidine <-> Cytosine + Ribose 1-phosphate  (cytosol)
   Genes: 1423734_._3_._peg_._2046

30. Cytosine aminohydrolase (rxn00717_c), EC 3.5.4.1
   H2O + H+ + Cytosine -> NH3 + Uracil  (cytosol)
   Genes: 1423734_._3_._peg_._3202

31. 5-Methylcytosine aminohydrolase (rxn01025_c), EC 3.5.4.1
   H2O + H+ + 5-Methylcytosine -> NH3 + Thymine  (cytosol)
   Genes: 1423734_._3_._peg_._3202

32. 5,6-Dihydrothymine:NAD+ oxidoreductase (rxn01027_c), EC 1.3.1.1
   NAD + Dihydrothymine <-> NADH + H+ + Thymine  (cytosol)
   Genes: 1423734_._3_._peg_._2917

33. hydrogen-carbonate:L-glutamine amido-ligase (ADP-forming, carbamate-phosphorylating) (rxn00414_c), EC 6.3.5.5
   H2O + 2 ATP + L-Glutamine + H2CO3 -> 2 ADP + Phosphate + L-Glutamate + 2 H+ + Carbamoylphosphate  (cytosol)
   Genes: 1423734_._3_._peg_._2415 and 1423734_._3_._peg_._2416

34. Carbamoyl-phosphate:L-aspartate carbamoyltransferase (rxn01018_c), EC 2.1.3.2
   L-Aspartate + Carbamoylphosphate -> Phosphate + H+ + N-Carbamoyl-L-aspartate  (cytosol)
   Genes: 1423734_._3_._peg_._2413

35. Deoxycytidine aminohydrolase (rxn01800_c), EC 3.5.4.14, 3.5.4.5
   H2O + H+ + Deoxycytidine -> NH3 + Deoxyuridine  (cytosol)
   Genes: 1423734_._3_._peg_._2892 or 1423734_._3_._peg_._883

36. (S)-dihydroorotate:fumarate oxidoreductase (rxn01360_c), EC 1.3.3.1, 1.3.98.1
   O2 + S-Dihydroorotate -> H2O2 + Orotate  (cytosol)
   Genes: 1423734_._3_._peg_._152

37. Orotidine-5'-phosphate:diphosphate phospho-alpha-D-ribosyl-transferase (rxn01362_c), EC 2.4.2.10
   PRPP + Orotate -> PPi + H+ + Orotidylic acid  (cytosol)
   Genes: 1423734_._3_._peg_._2420 or 1423734_._3_._peg_._2957

38. orotidine-5'-phosphate carboxy-lyase (UMP-forming) (rxn00710_c), EC 4.1.1.23
   H+ + Orotidylic acid -> CO2 + UMP  (cytosol)
   Genes: 1423734_._3_._peg_._2419

39. Cytidine aminohydrolase (rxn01368_c), EC 3.5.4.5
   H2O + H+ + Cytidine -> NH3 + Uridine  (cytosol)
   Genes: 1423734_._3_._peg_._2892 or 1423734_._3_._peg_._883

40. ATP:UDP phosphotransferase (rxn00117_c), EC 2.7.4.6
   ATP + UDP <-> ADP + UTP  (cytosol)
   Genes: 1423734_._3_._peg_._1399

41. UTP:L-glutamine amido-ligase (ADP-forming) (rxn00412_c), EC 6.3.4.2
   H2O + ATP + L-Glutamine + UTP -> ADP + Phosphate + L-Glutamate + CTP + 2 H+  (cytosol)
   Genes: 1423734_._3_._peg_._608 or 1423734_._3_._peg_._3227

Genes: 1423734_._3_._peg_._2461, 1423734_._3_._peg_._1399, 1423734_._3_._peg_._1108, 1423734_._3_._peg_._2419, 1423734_._3_._peg_._3202, 1423734_._3_._peg_._160, 1423734_._3_._peg_._2420, 1423734_._3_._peg_._2957, 1423734_._3_._peg_._2414, 1423734_._3_._peg_._1826, 1423734_._3_._peg_._2628, 1423734_._3_._peg_._2917, 1423734_._3_._peg_._2410, 1423734_._3_._peg_._790, 1423734_._3_._peg_._2467, 1423734_._3_._peg_._2673, 1423734_._3_._peg_._2411, 1423734_._3_._peg_._2621, 1423734_._3_._peg_._608, 1423734_._3_._peg_._3227, 1423734_._3_._peg_._2413, 1423734_._3_._peg_._2415, 1423734_._3_._peg_._2416, 1423734_._3_._peg_._2892, 1423734_._3_._peg_._2046, 1423734_._3_._peg_._3127, 1423734_._3_._peg_._891, 1423734_._3_._peg_._883, 1423734_._3_._peg_._152, 1423734_._3_._peg_._106, 1423734_._3_._peg_._107, 1423734_._3_._peg_._1242, 1423734_._3_._peg_._471, 1423734_._3_._peg_._116, 1423734_._3_._peg_._411, 1423734_._3_._peg_._1133, 1423734_._3_._peg_._375, 1423734_._3_._peg_._1182, 1423734_._3_._peg_._1695, 1423734_._3_._peg_._2119, 1423734_._3_._peg_._2452